Tryptophan metabolism in Escherichia coli TA007
Subsystem of AGORA2 Escherichia coli TA007, a genome-scale metabolic model of Escherichia coli TA007, version 2.01. It holds 11 reactions and 11 genes.

1. Acetyl Coenzyme A C-Acetyltransferase (ACACT1r), EC 2.3.1.9
   2 Acetyl-CoA ⇌ Acetoacetyl-CoA + CoA  (cytosol)
   Genes: (ERHG_RS09285 or ERHG_RS02545) or (ERHG_RS09285 or ERHG_RS02545 or ERHG_RS12760)
   Rhea 21039; KEGG R00238; MetaNetX MNXR95194

2. anthranilate synthase (ANS), EC 4.1.3.27
   chorismate + L-glutamine → anthranilate + L-glutamate + H+ + Pyruvate  (cytosol)
   Genes: 656429.3.565_1.peg or 656429.3.566_2_5.peg
   MetaNetX MNXR32743

3. anthranilate phosphoribosyltransferase (ANPRT), EC 2.4.2.18
   anthranilate + 5-Phospho-alpha-D-ribose 1-diphosphate → Diphosphate + N-(5-Phospho-D-ribosyl)anthranilate  (cytosol)
   Genes: 656429.3.566_2_5.peg
   MetaNetX MNXR68365

4. phosphoribosylanthranilate isomerase (PRAI), EC 5.3.1.24
   N-(5-Phospho-D-ribosyl)anthranilate ⇌ 1-(2-Carboxyphenylamino)-1-deoxy-D-ribulose 5-phosphate  (cytosol)
   Genes: 656429.3.567_9_6.peg
   MetaNetX MNXR4422

5. indole-3-glycerol-phosphate synthase (IGPS), EC 4.1.1.48
   1-(2-Carboxyphenylamino)-1-deoxy-D-ribulose 5-phosphate + H+ → C-(3-Indolyl)-glycerol 3-phosphate + CO2 + H2O  (cytosol)
   Genes: 656429.3.567_9_6.peg
   MetaNetX MNXR3091

6. tryptophan synthase (indoleglycerol phosphate) (TRPS1), EC 4.2.1.20
   C-(3-Indolyl)-glycerol 3-phosphate + L-serine → Glyceraldehyde 3-phosphate + H2O + L-tryptophan  (cytosol)
   Genes: 656429.3.568_11.peg or 656429.3.569_10.peg
   MetaNetX MNXR7565

7. (1S,2R)-1-C-(indol-3-yl)glycerol 3-phosphate (TRPS3r), EC 4.2.1.20
   C-(3-Indolyl)-glycerol 3-phosphate ⇌ Glyceraldehyde 3-phosphate + Indole  (cytosol)
   Genes: unknown gene and ERHG_RS21015
   MetaNetX MNXR9546

8. tryptophan synthase (indole) (TRPS2), EC 4.2.1.122, 4.2.1.20
   Indole + L-serine → H2O + L-tryptophan  (cytosol)
   Genes: ERHG_RS21015 and unknown gene

9. Tryptophan 2-monooxygenase (L_TRPCOO), EC 1.13.12.3
   O2 + L-tryptophan → CO2 + H2O + Indole-3-acetamide  (cytosol)
   MetaNetX MNXR7538

10. Tryptophanase (L-tryptophan) irreversible (TRPAS2i)
   H2O + L-tryptophan → Indole + Ammonium + Pyruvate  (cytosol)

11. anthranilate synthase 2 (ANS2), EC 4.1.3.27
   chorismate + Ammonium → anthranilate + H2O + H+ + Pyruvate  (cytosol)
   Genes: ERHG_RS21035 and ERHG_RS21030
   MetaNetX MNXR81688